Bacteroides dorei DSM 17855 (cgj-tang/MAMBO_MCMC_run): Transport, extracellular
Organism: Phocaeicola dorei DSM 17855
60 reactions and 42 genes.
The model file names no subsystems; reactions are grouped by the subsystem or pathway that their identifiers have in BiGG, VMH, KEGG or MetaCyc, so a group may be only a fragment of its pathway.

1. 4-Hydroxybenzoate transport via proton symport
   4-hydroxybenzoate [extracellular] + H+ [extracellular] <-> 4-hydroxybenzoate [cytosol] + H+ [cytosol]

2. acgam[c] transport via proton symport
   N-acetyl-D-glucosamine [extracellular] + H+ [extracellular] <-> N-acetyl-D-glucosamine [cytosol] + H+ [cytosol]

3. acetate transporter
   acetate [extracellular] <-> acetate [cytosol]

4. adenosine transport CNT3
   Adenosine [extracellular] + H+ [extracellular] <-> Adenosine [cytosol] + H+ [cytosol]
   Genes: 0000000.0.peg.1379 [g60]

5. L-arganine reversible transport via proton symport
   L-argininium(1+) [extracellular] + H+ [extracellular] <-> L-argininium(1+) [cytosol] + H+ [cytosol]

6. Biotin transport via ABC system
   ATP [cytosol] + Biotin [extracellular] + H2O [cytosol] -> ADP [cytosol] + Biotin [cytosol] + H+ [cytosol] + phosphate [cytosol]

7. Cob(1)alamin transport via ABC system, EC 3.6.3.33
   ATP [cytosol] + Cob(I)alamin [extracellular] + H2O [cytosol] -> ADP [cytosol] + Cob(I)alamin [cytosol] + H+ [cytosol] + phosphate [cytosol]
   Genes: 0000000.0.peg.2591 [g62] and 0000000.0.peg.2602 [g63] and 0000000.0.peg.2603 [g64] and 0000000.0.peg.3265 [g65] and 0000000.0.peg.3266 [g66] and 0000000.0.peg.3269 [g176]

8. Chitobiose transport via ABC system
   ATP [cytosol] + N,N-diacetylchitobiose [extracellular] + H2O [cytosol] -> ADP [cytosol] + N,N-diacetylchitobiose [cytosol] + H+ [cytosol] + phosphate [cytosol]

9. CO2 transporter via diffusion
   CO2 [extracellular] <-> CO2 [cytosol]

10. cytidine transport in via proton symport, reversible
   Cytidine [extracellular] + H+ [extracellular] <-> Cytidine [cytosol] + H+ [cytosol]
   Genes: 0000000.0.peg.1379 [g60]

11. deoxyadenosine transport in via proton symport reversible
   2-deoxyadenosine [extracellular] + H+ [extracellular] <-> 2-deoxyadenosine [cytosol] + H+ [cytosol]
   Genes: 0000000.0.peg.1379 [g60]

12. deoxycytidine transport in via proton symport reversible
   Deoxycytidine [extracellular] + H+ [extracellular] <-> Deoxycytidine [cytosol] + H+ [cytosol]
   Genes: 0000000.0.peg.1379 [g60]

13. Fatty acid (dodecanoate) transport via facilitated irreversible diffusion
   laurate [extracellular] <-> laurate [cytosol]

14. deoxyguanosine transport in via proton symport
   Deoxyguanosine [extracellular] + H+ [extracellular] -> Deoxyguanosine [cytosol] + H+ [cytosol]
   Genes: 0000000.0.peg.1379 [g60]

15. deoxyinosine transport in via proton symport
   Deoxyinosine [extracellular] + H+ [extracellular] -> Deoxyinosine [cytosol] + H+ [cytosol]
   Genes: 0000000.0.peg.1379 [g60]

16. Deoxyribose transport via ABC system
   ATP [cytosol] + 2-deoxy-D-ribose [extracellular] + H2O [cytosol] -> ADP [cytosol] + 2-deoxy-D-ribose [cytosol] + H+ [cytosol] + phosphate [cytosol]
   Genes: 0000000.0.peg.76 [g254]

17. deoxyuridine transport in via proton symport
   Deoxyuridine [extracellular] + H+ [extracellular] -> Deoxyuridine [cytosol] + H+ [cytosol]
   Genes: 0000000.0.peg.1379 [g60]

18. D-lactate transport via proton symport
   H+ [extracellular] + (R)-lactate [extracellular] <-> H+ [cytosol] + (R)-lactate [cytosol]

19. formate transport via diffusion
   Formate [extracellular] <-> Formate [cytosol]

20. D-galactose transport  via proton symport, EC 2.4.1.92
   D-Galactose [extracellular] + 2 H+ [extracellular] <-> D-Galactose [cytosol] + 2 H+ [cytosol]
   Genes: 0000000.0.peg.4177 [g129]

21. Glycoaldehydye reversible transport
   glycolaldehyde [extracellular] <-> glycolaldehyde [cytosol]

22. hydrolysis of Glycylleucine in the small intestine for cellular uptake, EC 3.4.11.2
   Glycylleucine + H2O <-> Glycine + L-leucine  (cytosol)
   Genes: 0000000.0.peg.1523 [g96] or 0000000.0.peg.2440 [g97] or 0000000.0.peg.2735 [g98] or 0000000.0.peg.3516 [g99] or 0000000.0.peg.366 [g100] or 0000000.0.peg.366 [g100] or 0000000.0.peg.4207 [g101]

23. hydrolysis of Prolylglycine in the small intestine for cellular uptake, EC 3.4.13.18
   Glycylproline + H2O <-> Glycine + L-proline  (cytosol)
   Genes: 0000000.0.peg.1523 [g96] or 0000000.0.peg.2440 [g97] or 0000000.0.peg.2735 [g98] or 0000000.0.peg.3516 [g99] or 0000000.0.peg.366 [g100] or 0000000.0.peg.366 [g100] or 0000000.0.peg.4207 [g101]

24. guanosine transport in via proton symport reversible
   Guanosine [extracellular] + H+ [extracellular] <-> Guanosine [cytosol] + H+ [cytosol]
   Genes: 0000000.0.peg.1379 [g60]

25. H2O transport via diffusion
   H2O [extracellular] <-> H2O [cytosol]

26. fatty acid transport via diffusion
   Hexadecanoate (n-C16:0) [extracellular] <-> Hexadecanoate (n-C16:0) [cytosol]

27. Mercury (Hg+2) ABC transporter
   ATP [cytosol] + H2O [cytosol] + Hg2+ [cytosol] -> ADP [cytosol] + H+ [cytosol] + Hg2+ [extracellular] + phosphate [cytosol]
   Genes: 0000000.0.peg.3144 [g180] or 0000000.0.peg.3707 [g181]

28. Isobutyrate transport via proton symport
   H+ [extracellular] + Isobutyrate, 2-Methylpropanoate [extracellular] <-> H+ [cytosol] + Isobutyrate, 2-Methylpropanoate [cytosol]

29. Isocaproate transport via proton symport
   H+ [extracellular] + Isocaproate [extracellular] <-> H+ [cytosol] + Isocaproate [cytosol]

30. Isovalerate transport via proton symport
   H+ [extracellular] + Isovalerate, 3-Methylbutanoate [extracellular] <-> H+ [cytosol] + Isovalerate, 3-Methylbutanoate [cytosol]

31. L-lactate reversible transport via proton symport
   H+ [extracellular] + (S)-lactate [extracellular] <-> H+ [cytosol] + (S)-lactate [cytosol]
   Genes: 0000000.0.peg.4032 [g452]

32. L-methionine reversible transport via proton symport
   H+ [extracellular] + L-methionine [extracellular] <-> H+ [cytosol] + L-methionine [cytosol]

33. Nicotinic acid transport by proton symport reversible
   H+ [cytosol] + Nicotinate [cytosol] <-> H+ [extracellular] + Nicotinate [extracellular]

34. sodium proton antiporter (H:NA is 1:1)
   H+ [extracellular] + Sodium [cytosol] <-> H+ [cytosol] + Sodium [extracellular]
   Genes: 0000000.0.peg.350 [g509] or 0000000.0.peg.350 [g509] or 0000000.0.peg.871 [g510]

35. NH4tb, EC 3.2.1.18
   Ammonium [extracellular] <-> Ammonium [cytosol]

36. o2 transport (diffusion), EC 3.1.3.5
   O2 [extracellular] <-> O2 [cytosol]

37. fatty acid transport via diffusion
   octadecanoate (n-C18:0) [extracellular] <-> octadecanoate (n-C18:0) [cytosol]

38. Lead (Pb+2) ABC transporter
   ATP [cytosol] + H2O [cytosol] + Lead [cytosol] -> ADP [cytosol] + H+ [cytosol] + Lead [extracellular] + phosphate [cytosol]
   Genes: 0000000.0.peg.3144 [g180] or 0000000.0.peg.3707 [g181]

39. PIt6b, EC 3.2.1.18
   H+ [extracellular] + phosphate [extracellular] <-> H+ [cytosol] + phosphate [cytosol]
   Genes: 0000000.0.peg.2837 [g581] or 0000000.0.peg.4027 [g582]

40. PIt7ir
   3 Sodium [extracellular] + phosphate [extracellular] -> 3 Sodium [cytosol] + phosphate [cytosol]
   Genes: 0000000.0.peg.1704 [g583] and 0000000.0.peg.1705 [g584]

41. Propionate transport via proton symport reversible
   H+ [cytosol] + propionate [cytosol] <-> H+ [extracellular] + propionate [extracellular]

42. Diphosphate export via proton symport
   H+ [cytosol] + Diphosphate [cytosol] -> H+ [extracellular] + Diphosphate [extracellular]
   Genes: 0000000.0.peg.2837 [g581] or 0000000.0.peg.4027 [g582]

43. pyridoxamine transport via diffusion, EC 4.2.3.12
   Pyridoxamine [extracellular] <-> Pyridoxamine [cytosol]
   Genes: 483217.6.peg.4314 [g276]

44. pyridoxine transport via diffusion, EC 3.4.2.1
   Pyridoxine [extracellular] <-> Pyridoxine [cytosol]
   Genes: 483217.6.peg.4314 [g276]

45. Pyridoxal transport, EC 3.4.2.1
   Pyridoxal [extracellular] <-> Pyridoxal [cytosol]
   Genes: 483217.6.peg.4314 [g276]

46. D-ribose transport out via ABC system
   ATP [cytosol] + H2O [cytosol] + D-ribose [cytosol] -> ADP [cytosol] + H+ [cytosol] + phosphate [cytosol] + D-ribose [extracellular]
   Genes: 0000000.0.peg.76 [g254]

47. L-rhamnose transport via proton symport
   H+ [extracellular] + L-Rhamnose [extracellular] <-> H+ [cytosol] + L-Rhamnose [cytosol]
   Genes: 0000000.0.peg.1033 [g627] or 0000000.0.peg.75 [g628]

48. stachyose transport via ABC system (import)
   ATP [cytosol] + H2O [cytosol] + Stachyose [extracellular] -> ADP [cytosol] + H+ [cytosol] + phosphate [cytosol] + Stachyose [cytosol]

49. succinate transport via proton symport
   H+ [extracellular] + Succinate [extracellular] <-> H+ [cytosol] + Succinate [cytosol]

50. sucrose transport in via proton symport
   H+ [extracellular] + Sucrose [extracellular] -> H+ [cytosol] + Sucrose [cytosol]

51. thymidine transport in via proton symport reversible
   H+ [extracellular] + Thymidine [extracellular] <-> H+ [cytosol] + Thymidine [cytosol]
   Genes: 0000000.0.peg.1379 [g60]

52. tetradecanoate (transport)
   tetradecanoate (n-C14:0) [extracellular] <-> tetradecanoate (n-C14:0) [cytosol]

53. Urea transport via facilitate diffusion, EC 2.7.4.14
   Urea [extracellular] <-> Urea [cytosol]
   Genes: 0000000.0.peg.3376 [g730]

54. uridine transport in via proton symport reversible
   H+ [extracellular] + Uridine [extracellular] <-> H+ [cytosol] + Uridine [cytosol]
   Genes: 0000000.0.peg.1379 [g60]

55. D-xylose reversible transport, EC 1.1.1.204
   aldehydo-D-xylose [extracellular] <-> aldehydo-D-xylose [cytosol]
   Genes: 0000000.0.peg.4177 [g129] or 0000000.0.peg.715 [g737]

56. Major Facilitator(MFS) TCDB:2.A.18.6.3
   L-glutamate(1-) [extracellular] + Sodium [extracellular] -> L-glutamate(1-) [cytosol] + Sodium [cytosol]
   Genes: 0000000.0.peg.3329 [g360] or 0000000.0.peg.3745 [g848]

57. Major Facilitator(MFS) TCDB:2.A.1.14.6
   Chloride [extracellular] <-> Chloride [cytosol]
   Genes: 0000000.0.peg.507 [g849]

58. H+/K+ gastric/non-gastric P-ATPase and ABC ATPase, EC 3.6.3.10
   ATP [cytosol] + H2O [cytosol] + potassium [extracellular] -> ADP [cytosol] + H+ [extracellular] + potassium [cytosol] + phosphate [cytosol]
   Genes: 0000000.0.peg.2449 [g385] and 0000000.0.peg.2450 [g386] and 0000000.0.peg.2451 [g387]

59. potassium transport via uniport reversible (facilitated diffusion)
   potassium [extracellular] <-> potassium [cytosol]
   Genes: 0000000.0.peg.2524 [g411] or 0000000.0.peg.2663 [g412]

60. potassium proton antiporter irreversible
   H+ [extracellular] + potassium [cytosol] -> H+ [cytosol] + potassium [extracellular]
   Genes: 0000000.0.peg.1224 [g413] or (0000000.0.peg.2914 [g414] and 0000000.0.peg.2915 [g415]) or (0000000.0.peg.3683 [g416] and 0000000.0.peg.3684 [g417])